One subsystem of SRR9206371.asm1 (Gibbons-Lab/2021_microbiome_course_data), a genome-scale metabolic model of an organism or community that the file does not name: 4 reactions and 2 genes.
The model file names no subsystems; reactions are grouped by the subsystem or pathway that their identifiers have in BiGG, VMH, KEGG or MetaCyc, so a group may be only a fragment of its pathway.

- 5,6-Dihydrothymine + H2O -> 3-Ureidoisobutyrate + H+ in the cytosol. Dihydropyrimidinase (dihydrothymine) (EC 3.5.2.2), encoded by k141_26_178.
- 3-Ureidoisobutyrate + H2O + 2 H+ -> D-3-Amino-isobutanoate + CO2 + Ammonium in the cytosol. Beta-ureidopropionase (D-3-amino-isobutanoate forming), no gene assigned.
- 5,6-dihydrouracil + NADP+ <-> H+ + NADPH + Uracil in the cytosol. Dihydrouracil dehydrogenase (NADP) (EC 1.3.1.2), encoded by k141_26_182.
- 5,6-Dihydrothymine + NADP+ <-> H+ + NADPH + Thymine in the cytosol. Dihydrothymin dehydrogenase (NADP) (EC 1.3.1.2), encoded by k141_26_182.

Genes: k141_26_178, k141_26_182

Subsystem: Pyrimidine catabolism